propanoyl-CoA degradation II in an organism or community that the file does not name
Subsystem of Leptolyngbya_sp.O-77 (paromita98/RECONSTRUCTION-OF-GENOME-SCALE-METABOLIC-MODEL), a genome-scale metabolic model of an organism or community that the file does not name. It holds 8 reactions and 3 genes.

- NAD + CoA + 3-Oxopropanoate => CO2 + NADH + Acetyl-CoA in the cytosol. 3-Oxopropanoate:NAD+ oxidoreductase (decarboxylating, CoA-acetylating) (EC 1.2.1.18), encoded by NZ_AP017367_1_2937659_2939098 or NZ_AP017367_1_3377048_3378463.
- NADP + CoA + 3-Oxopropanoate => CO2 + NADPH + Acetyl-CoA in the cytosol. 3-Oxopropanoate:NADP+ oxidoreductase (decarboxylating, CoA-acetylating) (EC 1.2.1.18), encoded by NZ_AP017367_1_2937659_2939098 or NZ_AP017367_1_3377048_3378463.
- NADP + CoA + 3-Oxopropanoate <=> H+ + NADPH + Malonyl-CoA in the cytosol. 3-oxopropanoate:NADP+ oxidoreductase (CoA-malonylating) (EC 1.2.1.18), encoded by NZ_AP017367_1_2937659_2939098 or NZ_AP017367_1_3377048_3378463.
- H2O + 3-Hydroxypropanoyl-CoA => 2 H+ + CoA + Hydracrylic acid in the cytosol. rxn02260 (EC 3.1.2.4), encoded by NZ_AP017367_1_887341_886550.
- H2O + 3-Hydroxypropanoyl-CoA => 2 H+ + CoA + Hydracrylic acid in the cytosol. rxn02261 (EC 3.1.2.4), encoded by NZ_AP017367_1_887341_886550.
- H2O + 3-Hydroxyisobutyryl-CoA => 2 H+ + CoA + 3-Hydroxyisobutyrate in the cytosol. 3-Hydroxy-2-methylpropanoyl-CoA hydrolase (EC 3.1.2.4), encoded by NZ_AP017367_1_887341_886550.
- H2O + (S)-3-Hydroxyisobutyryl-CoA => H+ + CoA + 3-Hydroxyisobutyrate in the cytosol. (S)-3-Hydroxyisobutyryl-CoA hydrolase (EC 3.1.2.4), encoded by NZ_AP017367_1_887341_886550.
- H2O + 3-Hydroxyisobutyryl-CoA => 2 H+ + CoA + (2R)-3-hydroxy-2-methylpropanoate in the cytosol. 3-Hydroxy-2-methylpropanoyl-CoA hydrolase (EC 3.1.2.4), encoded by NZ_AP017367_1_887341_886550.